AGORA2 Streptococcus agalactiae GB00651: Inositol phosphate metabolism
Organism: Streptococcus agalactiae GB00651
6 reactions and 5 genes.

1. ATP:1D-Myo-Inositol-1, 3, 4, 6-Tetrakisphosphate 5-Phosphotransferase, EC 2.7.1.140
   ATP + myo-inositol 1,3,4,6-tetrakisphosphate(8-) -> ADP + proton + myo-inositol 1,3,4,5,6-pentakisphosphate(10-)  (cytosol)
   Genes: WP_000604245.1 or SAG0335_RS114710

2. myo-Inositol-hexakisphosphate 6-phosphohydrolase
   Water + myo-inositol hexakisphosphate(12-) <-> myo-inositol 1,3,4,5,6-pentakisphosphate(10-) + hydrogenphosphate  (cytosol)
   Genes: SAG0335_RS120975

3. Myo-Inositol 1-Phosphatase, EC 3.1.3.25
   Water + 1D-myo-inositol 1-phosphate(2-) -> myo-inositol + hydrogenphosphate  (cytosol)
   Genes: SAG0335_RS111160

4. Myo-Inositol 3-Phosphatase, EC 3.1.3.25
   Water + 1D-myo-inositol 3-phosphate(2-) -> myo-inositol + hydrogenphosphate  (cytosol)
   Genes: SAG0335_RS111160

5. Myo-Inositol 4-Phosphatase, EC 3.1.3.25
   Water + 1D-myo-inositol 4-phosphate(2-) -> myo-inositol + hydrogenphosphate  (cytosol)
   Genes: SAG0335_RS111160

6. ATP:1-phosphatidyl-1D-myo-inositol-4-phosphate 5-phosphotransferase
   ATP + 1-phosphatidyl-1D-myo-inositol 4-phosphate(3-) <-> ADP + proton + phosphatidylinositol 4,5-bisphosphate  (cytosol)
   Genes: QOR44_RS03075